One subsystem of S1SBMLmodel (MolecularBioinformatics/NAD-GSMM), a genome-scale metabolic model of Homo sapiens: 11 reactions.

- <-> Glycine + H in the unknownCompartment1. GLYt2r glycine reversible transport via proton symport, no gene assigned.
- <-> H + L-Proline in the unknownCompartment1. PROt2r L-proline reversible transport via proton symport, no gene assigned.
- <-> L-Alanine + H in the unknownCompartment1. ALAt2r L-alanine reversible transport via proton symport, no gene assigned.
Boundary reactions, unknownCompartment1, both ways: L-Arginine; L-Aspartate; L-Cysteine; L-Serine; L-Tyrosine; L-Asparagine.
Boundary reactions, unknownCompartment1, leaves the system: L-Glutamate; L-Glutamine.

Subsystem: Boundary conditions - nonessential amino acids